One subsystem of Serinicoccus-marinus (paromita98/RECONSTRUCTION-OF-GENOME-SCALE-METABOLIC-MODEL), a genome-scale metabolic model of Serinicoccus marinus: 3 reactions and 3 genes.

1. 2-Methyl-3-oxopropanoate:NAD+ oxidoreductase (CoA-propanoylating), EC 1.2.1.27
   NAD + CoA + 3-Oxo-2-methylpropanoate → CO2 + NADH + Propionyl-CoA  (cytosol)
   Genes: NZ_CP043808_1_1169361_1170830 or NZ_CP043808_1_118565_117198 or NZ_CP043808_1_1243224_1244651

2. 3-Oxopropanoate:NAD+ oxidoreductase (decarboxylating, CoA-acetylating), EC 1.2.1.27
   H2O + NAD + CoA + 3-Oxo-2-methylpropanoate → H+ + NADH + H2CO3 + Propionyl-CoA  (cytosol)
   Genes: NZ_CP043808_1_1169361_1170830 or NZ_CP043808_1_118565_117198 or NZ_CP043808_1_1243224_1244651

3. (S)-Methylmalonate semialdehyde:NAD+ oxidoreductase (CoA-propanoylating), EC 1.2.1.27
   NAD + CoA + (2S)-2-methyl-3-oxopropanoate → CO2 + NADH + Propionyl-CoA  (cytosol)
   Genes: NZ_CP043808_1_1169361_1170830 or NZ_CP043808_1_118565_117198 or NZ_CP043808_1_1243224_1244651

Subsystem: 2,4-dinitrotoluene degradation